Pathway: Lipoic acid metabolism - Mesomycoplasma hyorhinis GDL-1
KEGG pathway mhh00785
Organism: Mesomycoplasma hyorhinis GDL-1 (Prokaryotes > Bacteria > Mycoplasmatota > Mesomycoplasma)
The steps and any description are KEGG's general ones. This genome's genes are matched to them by orthology.
Class: Metabolism > Metabolism of cofactors and vitamins

Pyruvate oxidation, pyruvate => acetyl-CoA (module M00307, complete in this genome)
Step 1: Pyruvate + Thiamin diphosphate => 2-(alpha-Hydroxyethyl)thiamine diphosphate. Pyruvate + Thiamin diphosphate <=> 2-(alpha-Hydroxyethyl)thiamine diphosphate + CO2 (R00014, EC 1.2.4.1). Catalysed by pyruvate dehydrogenase E1 component subunit alpha: pdhA (MYM_0546); pyruvate dehydrogenase E1 component subunit beta: pdhB (MYM_0545).
Step 2: 2-(alpha-Hydroxyethyl)thiamine diphosphate + Enzyme N6-(lipoyl)lysine <=> [Dihydrolipoyllysine-residue acetyltransferase] S-acetyldihydrolipoyllysine + Thiamin diphosphate (R03270, EC 1.2.4.1). Catalysed by pyruvate dehydrogenase E1 component subunit alpha: pdhA; pyruvate dehydrogenase E1 component subunit beta: pdhB.
Step 3: [Dihydrolipoyllysine-residue acetyltransferase] S-acetyldihydrolipoyllysine => Acetyl-CoA + Enzyme N6-(dihydrolipoyl)lysine. Acetyl-CoA + Enzyme N6-(dihydrolipoyl)lysine <=> CoA + [Dihydrolipoyllysine-residue acetyltransferase] S-acetyldihydrolipoyllysine (R02569, EC 2.3.1.12). Catalysed by pyruvate dehydrogenase E2 component (dihydrolipoyllysine-residue acetyltransferase): pdhC (MYM_0544).
* Alternative to steps 1-3: Pyruvate => Acetyl-CoA. Pyruvate + CoA + NAD+ <=> Acetyl-CoA + CO2 + NADH + H+ (R00209, EC 1.2.1.104). Catalysed by pyruvate dehydrogenase E1 component subunit alpha: pdhA; pyruvate dehydrogenase E1 component subunit beta: pdhB; dihydrolipoyl dehydrogenase: MYM_0009, pdhD (MYM_0543); pyruvate dehydrogenase E2 component (dihydrolipoyllysine-residue acetyltransferase): pdhC.
Step 4: Enzyme N6-(dihydrolipoyl)lysine <=> Enzyme N6-(lipoyl)lysine. Enzyme N6-(dihydrolipoyl)lysine + NAD+ <=> Enzyme N6-(lipoyl)lysine + NADH + H+ (R07618, EC 1.8.1.4). Catalysed by dihydrolipoyl dehydrogenase: MYM_0009, pdhD.

Further reactions
* Dihydrolipoylprotein <=> Lipoylprotein. Dihydrolipoylprotein + NAD+ <=> Lipoylprotein + NADH + H+ (R03815, EC 1.8.1.4). Catalysed by dihydrolipoyl dehydrogenase: MYM_0009, pdhD.
* (R)-Lipoate => Lipoyl-AMP. ATP + (R)-Lipoate <=> Diphosphate + Lipoyl-AMP (R07770, EC 6.3.1.20). Catalysed by lipoate---protein ligase: lplA (MYM_0100), lplA (MYM_0303).
* Octanoic acid => [Lipoyl-carrier protein E2]-N6-octanoyl-L-lysine. ATP + Octanoic acid + Lipoyl-carrier protein E2 <=> [Lipoyl-carrier protein E2]-N6-octanoyl-L-lysine + AMP + Diphosphate (R12429, EC 6.3.1.20). Catalysed by lipoate---protein ligase: lplA.
* (R)-Lipoate => Lipoylprotein. ATP + (R)-Lipoate + Glycine cleavage system H <=> Lipoylprotein + AMP + Diphosphate (R12433, EC 6.3.1.20). Catalysed by lipoate---protein ligase: lplA.
* Dihydrolipoate => Dihydrolipoyl-AMP. ATP + Dihydrolipoate <=> Dihydrolipoyl-AMP + Diphosphate (R12434). Catalysed by lipoate---protein ligase: lplA.
* (R)-Lipoate => Enzyme N6-(lipoyl)lysine. ATP + (R)-Lipoate + Lipoyl-carrier protein E2 <=> Enzyme N6-(lipoyl)lysine + AMP + Diphosphate (R12449, EC 6.3.1.20). Catalysed by lipoate---protein ligase: lplA.

Modules complete in this genome
* Pyruvate oxidation, pyruvate => acetyl-CoA (M00307)
